Path2Models BMID000000141408: Butirosin and neomycin biosynthesis
Organism: Thioalkalimicrobium cyclicum (strain DSM 14477 / JCM 11371 / ALM1)
1 reaction and 1 gene.
The model assigns no subsystems; reactions are grouped by the KEGG pathway of their KEGG reaction, so a group may be only a fragment of its pathway. Arrows are two-way because the pipeline did not curate directions.

1. ATP:D-glucose 6-phosphotransferase, EC 2.7.1.1, 2.7.1.2
   H(+) + beta-D-glucose 6-phosphate(2-) + ADP <-> ATP + D-glucopyranose  (intracellular)
   Genes: Thicy_1318